Skeletal Muscle ['T1(81461)'] (ACabbia/tissueModels-distance): Purine catabolism
Organism: an organism or community that the file does not name
7 reactions and 13 genes.
The model file names no subsystems; reactions are grouped by the subsystem or pathway that their identifiers have in BiGG, VMH, KEGG or MetaCyc, so a group may be only a fragment of its pathway.

reaction | equation | compartment | EC | gene rule | PMID
r0009: Pyrophosphate phosphohydrolase EC:3.6.1.1 | water + diphosphate(3-) → proton + 2 hydrogenphosphate | peroxisome | 3.6.1.1 | HGNC:28883 or HGNC:30042 or HGNC:9226 | -
r0047: Adenosine 5-monophosphate phosphohydrolase Purine metabolism EC:3.1.3.5 | AMP(2-) + water → adenosine + hydrogenphosphate | mitochondrion | 3.1.3.5 | HGNC:15769 or HGNC:17144 or HGNC:17818 or HGNC:17820 or HGNC:17819 or HGNC:38831 or HGNC:8021 or HGNC:8022 | -
r0051: AMP:pyrophosphate phosphoribosyltransferase Purine metabolism EC:2.4.2.7 | AMP(2-) + diphosphate(3-) ⇌ adenine + 5-O-phosphonato-alpha-D-ribofuranosyl diphosphate(5-) | extracellular space | 2.4.2.7, 2.4.2.8 | HGNC:626 | -
r0119: Guanosine 5-triphosphate pyrophosphohydrolase Purine metabolism EC:3.6.1.19 | GTP(4-) + water → GMP(2-) + proton + diphosphate(3-) | cytoplasm | - | HGNC:6176 | -
r0812: Mitochondrial Carrier (MC) TCDB:2.A.29.20.1 | AMP(2-) [peroxisome] + ATP(4-) [cytoplasm] ⇌ AMP(2-) [cytoplasm] + ATP(4-) [peroxisome] | several | - | - | -
r0860: Utilized transport | ADP(3-) [cytoplasm] + ATP(4-) [peroxisome] ⇌ ADP(3-) [peroxisome] + ATP(4-) [cytoplasm] | several | 2.7.4.6 | - | -
r0853: Facilitated diffusion | ATP(4-) [cytoplasm] + hydrogenphosphate [mitochondrion] → ATP(4-) [mitochondrion] + hydrogenphosphate [cytoplasm] | several | - | - | -

Genes: HGNC:28883, HGNC:30042, HGNC:9226, HGNC:15769, HGNC:17144, HGNC:17818, HGNC:17820, HGNC:17819, HGNC:38831, HGNC:8021, HGNC:8022, HGNC:626, HGNC:6176